Path2Models BMID000000140444: Phenylalanine, tyrosine and tryptophan biosynthesis
Organism: Haloterrigena turkmenica (strain ATCC 51198 / DSM 5511 / NCIMB 13204 / VKM B-1734)
29 reactions and 47 genes.
The model assigns no subsystems; reactions are grouped by the KEGG pathway of their KEGG reaction, so a group may be only a fragment of its pathway. Arrows are two-way because the pipeline did not curate directions.

1. L-serine hydro-lyase [adding 1-C-(indol-3-yl)glycerol 3-phosphate; L-tryptophan and glyceraldehyde-3-phosphate-forming] (MNXR5139_i), EC 4.2.1.20
   H2O + D-glyceraldehyde 3-phosphate + L-tryptophan zwitterion <=> L-serine + (1S,2R)-1-C-(indol-3-yl)glycerol 3-phosphate(2-)  (intracellular)
   Genes: trpA [Htur_0854] or trpB [Htur_0855] or trpB [Htur_3184] or MetaCyc_GH7B_875_MONOMER or MetaCyc_GH7B_3242_MONOMER or MetaCyc_GH7B_874_MONOMER

2. (1S,2R)-1-C-(indol-3-yl)glycerol 3-phosphate D-glyceraldehyde-3-phosphate-lyase (MNXR5141_i), EC 4.1.2.8, 4.2.1.20
   indole + D-glyceraldehyde 3-phosphate <=> (1S,2R)-1-C-(indol-3-yl)glycerol 3-phosphate(2-)  (intracellular)
   Genes: trpA [Htur_0854] or MetaCyc_GH7B_875_MONOMER or MetaCyc_GH7B_3242_MONOMER or MetaCyc_GH7B_874_MONOMER

3. 1-(2-Carboxyphenylamino)-1-deoxy-D-ribulose-5-phosphate carboxy-lyase(cyclizing) (MNXR3091_i), EC 4.1.1.48
   H(+) + 1-(2-carboxylatophenylamino)-1-deoxy-D-ribulose 5-phosphate(3-) <=> CO(2) + H2O + (1S,2R)-1-C-(indol-3-yl)glycerol 3-phosphate(2-)  (intracellular)
   Genes: trpC [Htur_0856] or MetaCyc_GH7B_876_MONOMER

4. prephenate hydro-lyase (decarboxylating; phenylpyruvate-forming) (MNXR4404_i), EC 1.3.1.12, 4.2.1.51, 4.2.1.91
   H(+) + prephenate <=> CO(2) + H2O + keto-phenylpyruvate  (intracellular)
   Genes: pheA [Htur_3673] or MetaCyc_GH7B_3737_MONOMER

5. L-arogenate hydro-lyase (decarboxylating; L-phenylalanine-forming) (MNXR8552_i), EC 4.2.1.51, 4.2.1.91
   H(+) + L-arogenate(1-) <=> CO(2) + H2O + L-phenylalanine  (intracellular)
   Genes: pheA [Htur_3673]

6. Prephenate:NAD+ oxidoreductase(decarboxylating) (MNXR4402_i), EC 1.3.1.12, 1.3.1.43, 1.3.1.52
   prephenate + NAD(+) <=> NADH(2-) + CO(2) + 3-(4-hydroxyphenyl)pyruvate  (intracellular)
   Genes: HTUR_RS06980 [Htur_1424] or MetaCyc_GH7B_1452_MONOMER

7. L-tyrosine:2-oxoglutarate aminotransferase (MNXR32524_i), EC 2.6.1.1, 2.6.1.5, 2.6.1.57, 2.6.1.9
   2-oxoglutarate + L-tyrosine zwitterion <=> 3-(4-hydroxyphenyl)pyruvate + L-glutamate  (intracellular)
   Genes: HTUR_RS05545 [Htur_1121] or HTUR_RS05790 [Htur_1170] or HTUR_RS09765 [Htur_1983] or hisC [Htur_1900]

8. Prephenate:NADP+ oxidoreductase(decarboxylating) (MNXR4403_i), EC 1.3.1.13, 1.3.1.43
   CO(2) + 3-(4-hydroxyphenyl)pyruvate + NADPH <=> NADP(+) + prephenate  (intracellular)
   Genes: HTUR_RS06980 [Htur_1424] or MetaCyc_GH7B_1452_MONOMER

9. Shikimate:NADP+ 3-oxidoreductase (MNXR55917_i), EC 1.1.1.25, 1.1.1.282
   H(+) + NADPH + 3-Dehydroshikimate <=> NADP(+) + shikimate  (intracellular)
   Genes: HTUR_RS06720 [Htur_1368] or MetaCyc_GH7B_4751_MONOMER or MetaCyc_GH7B_1395_MONOMER

10. ATP:shikimate 3-phosphotransferase (MNXR4842_i), EC 2.7.1.71
   H(+) + 3-phosphoshikimate + ADP <=> ATP + shikimate  (intracellular)
   Genes: HTUR_RS24205 [Htur_5133] or MetaCyc_GH7B_5100_MONOMER

11. Shikimate:pyrroloquinoline-quinone 3-oxidoreductase (MNXR59365_i), EC 1.1.5.8, 1.1.99.25
   3-Dehydroshikimate + pyrroloquinoline quinol(3-) <=> pyrroloquinoline quinone + shikimate  (intracellular)
   Genes: HTUR_RS06720 [Htur_1368]

12. shikimate:NAD+ 3-oxidoreductase (MNXR56274_i), EC 1.1.1.-, 1.1.1.25, 1.1.1.282
   H(+) + NADH(2-) + 3-Dehydroshikimate <=> shikimate + NAD(+)  (intracellular)
   Genes: HTUR_RS06720 [Htur_1368]

13. R08569 (MNXR18224_i), EC 1.4.1.-, 1.4.1.24
   H2O + 2-amino-2,3,7-trideoxy-D-lyxo-hept-6-ulosonate + NAD(+) <=> H(+) + NADH(2-) + NH4(+) + (-)-3-dehydroquinate  (intracellular)
   Genes: HTUR_RS04050 [Htur_0813]

14. 3-Dehydroquinate hydro-lyase (MNXR55233_i), EC 4.2.1.10
   H2O + 3-Dehydroshikimate <=> (-)-3-dehydroquinate  (intracellular)
   Genes: HTUR_RS04065 [Htur_0817] or MetaCyc_GH7B_837_MONOMER

15. 2-Dehydro-3-deoxy-D-arabino-heptonate 7-phosphate phosphate-lyase (cyclyzing) (MNXR1594_i), EC 4.2.3.4, 4.6.1.3
   (-)-3-dehydroquinate + phosphate <=> 7-phospho-2-dehydro-3-deoxy-D-arabino-heptonate  (intracellular)
   Genes: MetaCyc_GH7B_833_MONOMER or MetaCyc_GH7B_3249_MONOMER

16. L-phenylalanine:NAD+ oxidoreductase (deaminating) (MNXR7121_i), EC 1.4.1.20, 1.4.1.9
   H2O + NAD(+) + L-phenylalanine <=> H(+) + NADH(2-) + NH4(+) + keto-phenylpyruvate  (intracellular)
   Genes: HTUR_RS05545 [Htur_1121] or HTUR_RS05790 [Htur_1170] or hisC [Htur_1900] or HTUR_RS09765 [Htur_1983]

17. chorismate pyruvate-lyase (amino-accepting; anthranilate-forming) (MNXR729_i), EC 4.1.3.27
   H(+) + anthranilate + H2O + pyruvate <=> NH4(+) + chorismate(2-)  (intracellular)
   Genes: HTUR_RS06705 [Htur_1365] or pabB [Htur_1366] or trpG [Htur_2139] or trpE [Htur_2140] or pabB [Htur_4701] or HTUR_RS22830 [Htur_4702]

18. 5-O-(1-Carboxyvinyl)-3-phosphoshikimate phosphate-lyase (chorismate-forming) (MNXR1160_i), EC 4.2.3.5
   chorismate(2-) + phosphate <=> 5-O-(1-carboxylatovinyl)-3-phosphonatoshikimate  (intracellular)
   Genes: aroC [Htur_1434] or MetaCyc_GH7B_1462_MONOMER

19. Phosphoenolpyruvate:3-phosphoshikimate 5-O-(1-carboxyvinyl)-transferase (MNXR4464_i), EC 2.5.1.19
   3-phosphoshikimate + phosphoenolpyruvate <=> 5-O-(1-carboxylatovinyl)-3-phosphonatoshikimate + phosphate  (intracellular)
   Genes: aroA [Htur_1429] or MetaCyc_GH7B_1457_MONOMER

20. Chorismate pyruvate-lyase (amino-accepting) (MNXR32743_i), EC 4.1.3.27
   H(+) + anthranilate + pyruvate + L-glutamate <=> chorismate(2-) + L-glutamine zwitterion  (intracellular)
   Genes: HTUR_RS06705 [Htur_1365] or pabB [Htur_1366] or trpG [Htur_2139] or trpE [Htur_2140] or pabB [Htur_4701] or HTUR_RS22830 [Htur_4702] or MetaCyc_GH7B_4767_MONOMER or MetaCyc_GH7B_4766_MONOMER or MetaCyc_GH7B_1393_MONOMER or MetaCyc_GH7B_2179_MONOMER

21. Chorismate pyruvatemutase (MNXR1159_i), EC 5.4.99.5
   chorismate(2-) <=> prephenate  (intracellular)
   Genes: HTUR_RS24210 [Htur_5134] or MetaCyc_GH7B_5101_MONOMER

22. L-Phenylalanine:oxygen oxidoreductase (deaminating) (MNXR10200_i), EC 1.4.3.2
   H2O + dioxygen + L-phenylalanine <=> NH4(+) + keto-phenylpyruvate + hydrogen peroxide  (intracellular)
   Genes: HTUR_RS05545 [Htur_1121] or HTUR_RS05790 [Htur_1170] or hisC [Htur_1900] or HTUR_RS09765 [Htur_1983]

23. L-Tyrosine:oxygen oxidoreductase (deaminating) (MNXR14134_i), EC 1.4.3.2
   H(+) + H2O + dioxygen + L-tyrosine zwitterion <=> H(+) + NH4(+) + 3-(4-hydroxyphenyl)pyruvate + hydrogen peroxide  (intracellular)
   Genes: HTUR_RS05545 [Htur_1121] or HTUR_RS05790 [Htur_1170] or hisC [Htur_1900] or HTUR_RS09765 [Htur_1983]

24. L-tyrosine:pyruvate aminotransferase (MNXR18726_i), EC 2.6.1.58
   pyruvate + L-tyrosine zwitterion <=> 3-(4-hydroxyphenyl)pyruvate + L-alanine zwitterion  (intracellular)
   Genes: HTUR_RS05545 [Htur_1121] or HTUR_RS05790 [Htur_1170] or hisC [Htur_1900] or HTUR_RS09765 [Htur_1983]

25. L-phenylalanine:pyruvate aminotransferase (MNXR8072_i), EC 2.6.1.58
   pyruvate + L-phenylalanine <=> keto-phenylpyruvate + L-alanine zwitterion  (intracellular)
   Genes: HTUR_RS05545 [Htur_1121] or HTUR_RS05790 [Htur_1170] or hisC [Htur_1900] or HTUR_RS09765 [Htur_1983]

26. L-Phenylalanine:2-oxoglutarate aminotransferase (MNXR32168_i), EC 2.6.1.1, 2.6.1.24, 2.6.1.42, 2.6.1.5, 2.6.1.57, 2.6.1.58, 2.6.1.60, 2.6.1.7, 2.6.1.9
   2-oxoglutarate + L-phenylalanine <=> keto-phenylpyruvate + L-glutamate  (intracellular)
   Genes: hisC [Htur_1900] or HTUR_RS05545 [Htur_1121] or HTUR_RS05790 [Htur_1170] or HTUR_RS09765 [Htur_1983]

27. L-serine hydro-lyase (adding indole; L-tryptophan-forming) (MNXR5140_i), EC 4.2.1.122, 4.2.1.20
   H2O + L-tryptophan zwitterion <=> indole + L-serine  (intracellular)
   Genes: trpB [Htur_0855] or trpB [Htur_3184] or trpA [Htur_0854] or MetaCyc_GH7B_875_MONOMER or MetaCyc_GH7B_3242_MONOMER or MetaCyc_GH7B_874_MONOMER

28. N-(5-Phospho-D-ribosyl)anthranilate:pyrophosphate phosphoribosyl-transferase (MNXR55047_i), EC 2.4.2.18
   anthranilate + 5-phosphoribosyl diphosphate <=> diphosphate(3-) + N-(5-phosphonato-beta-D-ribosyl)anthranilate  (intracellular)
   Genes: HTUR_RS02575 [Htur_0513] or trpD [Htur_2142] or MetaCyc_GH7B_4220_MONOMER or MetaCyc_GH7B_531_MONOMER or MetaCyc_GH7B_2181_MONOMER

29. N-(5-Phospho-beta-D-ribosyl)anthranilate ketol-isomerase (MNXR4422_i), EC 5.3.1.24
   N-(5-phosphonato-beta-D-ribosyl)anthranilate <=> 1-(2-carboxylatophenylamino)-1-deoxy-D-ribulose 5-phosphate(3-)  (intracellular)
   Genes: HTUR_RS10535 [Htur_2141] or MetaCyc_GH7B_2180_MONOMER